Biotin metabolism in Ruminococcus sp. CAG:579 (metagenomic species pangenome msp_0481)
Subsystem of Gut microbiome atlas model msp_0481, a genome-scale metabolic model of Ruminococcus sp. CAG:579 (metagenomic species pangenome msp_0481). It holds 3 reactions.
The model file names no subsystems; reactions are grouped by the subsystem or pathway that their identifiers have in BiGG, VMH, KEGG or MetaCyc, so a group may be only a fragment of its pathway.

1. Biotin:CoA ligase (AMP-forming) (rxn00792), EC 6.2.1.11, 6.3.4.9, 6.3.4.10, 6.3.4.11, 6.3.4.15
   PPi + Biotinyl-5-AMP → ATP + H+ + BIOT  (cytosol)

2. 7,8-Diaminononanoate:carbon-dioxide cyclo-ligase (rxn02277), EC 6.3.3.3
   ATP + CO2 + 7-8-Diaminononanoate → ADP + Phosphate + 3 H+ + Dethiobiotin  (cytosol)

3. Biotinyl-5'-AMP:apo-[carboxylase] ligase (AMP-forming) (rxn06864), EC 6.3.4.9, 6.3.4.10, 6.3.4.11, 6.3.4.15
   Biotinyl-5-AMP + Apo-[carboxylase] → AMP + Holo-[carboxylase]  (cytosol)